AGORA2 Bacillus cereus BDRD ST26: Isoquinoline alkaloid biosynthesis
Organism: Bacillus cereus BDRD ST26
4 reactions and 5 genes.

1. (R)-reticuline:NADP+ oxidoreductase (RTCLNOR)
   1,2-Dehydroreticulinium + NADPH ⇌ NADP+ + (R)-Reticuline  (cytosol)
   Genes: BCERE0013_RS11845

2. S-Adenosyl-L-methionine:unsaturated-phospholipid methyltransferase (SALMMT)
   S-Adenosyl-L-methionine + Phospholipid olefinic fatty acid ⇌ S-Adenosyl-L-homocysteine + H+ + Phospholipid methylene fatty acid  (cytosol)
   Genes: BCERE0013_RS07240 or WP_001187667.1

3. S-Adenosyl-L-methionine: Avermectin B2a aglycone methyltransferase (SAMAMAMT)
   Avermectin B2a aglycone + S-Adenosyl-L-methionine ⇌ S-Adenosyl-L-homocysteine + Avermectin A2a aglycone + H+  (cytosol)
   Genes: WP_000428846.1 or BCERE0013_RS05940

4. S-adenosyl-L-homocysteine:Norgalanthamine N-methyltransferase (SAMCYSMT)
   S-Adenosyl-L-methionine + Epinorgalanthamine ⇌ S-Adenosyl-L-homocysteine + Galanthamine + H+  (cytosol)
   Genes: BCERE0013_RS05940 or WP_000428846.1